One subsystem of Model Exported from COBRA Toolbox (emilpaulitz/PCM), a genome-scale metabolic model of an organism or community that the file does not name: 8 reactions and 26 genes.

1. 2-phospho-D-glycerate hydro-lyase (phosphoenolpyruvate-forming), EC 4.2.1.11
   2-Phosphoglycerate ⇌ H2O, water + Phosphoenolpyruvate  (chloroplast)
   Genes: LOC104421210 or lcl_NC_052613.1_prot_XP_010031396.2_755

2. RuBisCO, EC 4.1.1.39
   H2O, water + CO2, carbon dioxide + Ribulose 1,5-bisphosphate → 2 H+, proton + 2 3-Phosphoglycerate + rubisco carboxylation/oxygenation constraint  (chloroplast)
   Genes: ((lcl_NC_052616.1_prot_XP_039169416.1_1772 or lcl_NC_052618.1_prot_XP_039172239.1_607 or rbcL_GeneID:9829664_ribulose) and lcl_NC_052613.1_prot_XP_010044264.2_3635) or ((lcl_NC_052616.1_prot_XP_039169416.1_1772 or lcl_NC_052618.1_prot_XP_039172239.1_607 or rbcL_GeneID:9829664_ribulose) and lcl_NC_052613.1_prot_XP_010044264.2_3635) or ((lcl_NC_052616.1_prot_XP_039169416.1_1772 or lcl_NC_052618.1_prot_XP_039172239.1_607 or rbcL_GeneID:9829664_ribulose) and lcl_NC_052613.1_prot_XP_010044264.2_3635) or ((lcl_NC_052616.1_prot_XP_039169416.1_1772 or lcl_NC_052618.1_prot_XP_039172239.1_607 or rbcL_GeneID:9829664_ribulose) and lcl_NC_052613.1_prot_XP_010044264.2_3635)

3. D-Fructose 6-phosphate:D-glyceraldehyde-3-phosphate glycolaldehyde transferase, EC 2.2.1.1
   D-Fructose 6-phosphate + Glyceraldehyde 3-phosphate ⇌ 2 H+, proton + Xylulose 5-phosphate + Erythrose 4-phosphate  (chloroplast)
   Genes: LOC104442252 or lcl_NC_052615.1_prot_XP_010053907.2_2482

4. sedoheptulose-7-phosphate:D-glyceraldehyde-3-phosphate glyceronetransferase, EC 2.2.1.2
   2 H+, proton + Glyceraldehyde 3-phosphate + Sedoheptulose 7-phosphate ⇌ D-Fructose 6-phosphate + Erythrose 4-phosphate  (chloroplast)
   Genes: LOC104453564 or lcl_NC_052618.1_prot_XP_010066468.2_2086

5. Pyr kinase, EC 2.7.1.40
   Adenosine 5-diphosphate + Phosphoenolpyruvate + H+, proton → Adenosine 5-triphosphate + Pyruvate  (chloroplast)
   Genes: (At1g32440 and lcl_NC_052619.1_prot_XP_010069412.1_627) or (lcl_NC_052619.1_prot_XP_010069412.1_627 and lcl_NC_052612.1_prot_XP_010059956.2_3491)

6. Ru5P kinase, EC 2.7.1.19
   Adenosine 5-triphosphate + Ribulose 5-phosphate → Adenosine 5-diphosphate + H+, proton + Ribulose 1,5-bisphosphate  (chloroplast)
   Genes: LOC104442381 or LOC104444259 or lcl_NC_052619.1_prot_XP_010056208.2_136

7. D-Ribulose-5-phosphate 3-epimerase, EC 5.1.3.1
   Ribulose 5-phosphate ⇌ Xylulose 5-phosphate  (chloroplast)
   Genes: LOC104420003 or LOC104425987 or lcl_NC_052613.1_prot_XP_010030181.2_587 or lcl_NC_052618.1_prot_XP_039172789.1_1258

8. D-phosphoglycerate 2,3-phosphomutase, EC 5.4.2.11, 5.4.2.12
   2-Phosphoglycerate ⇌ 3-Phosphoglycerate  (chloroplast)
   Genes: LOC104448078 or LOC104449387 or lcl_NC_052617.1_prot_XP_010061820.2_2471 or lcl_NC_052617.1_prot_XP_010061821.2_2472 or lcl_NC_052617.1_prot_XP_010061825.2_2470 or lcl_NC_052622.1_prot_XP_010060165.2_3072

Subsystem: MetaCyc:Rubisco shunt